One subsystem of EMBL GEMs Chryseobacterium antarcticum LMG 24720, a genome-scale metabolic model of Chryseobacterium antarcticum LMG 24720: 10 reactions and 9 genes.
The model file names no subsystems; reactions are grouped by the subsystem or pathway that their identifiers have in BiGG, VMH, KEGG or MetaCyc, so a group may be only a fragment of its pathway.

reaction | equation | compartment | EC | gene rule | PMID
Aspartate kinase | L-Aspartate + ATP <-> 4-Phospho-L-aspartate + ADP | cytosol | 2.7.2.4 | WP_034717286.1 or WP_034719092.1 | -
Aspartate-semialdehyde dehydrogenase | L-Aspartate 4-semialdehyde + Nicotinamide adenine dinucleotide phosphate + Phosphate <-> 4-Phospho-L-aspartate + H+ + Nicotinamide adenine dinucleotide phosphate - reduced | cytosol | 1.2.1.11 | WP_034717686.1 | -
L-allo-threonine dehydrogenase | L-Allo-threonine + Nicotinamide adenine dinucleotide phosphate <-> L-2-Amino-3-oxobutanoate + H+ + Nicotinamide adenine dinucleotide phosphate - reduced | cytosol | 1.1.1.381 | WP_034718042.1 | -
Homoserine dehydrogenase (NADPH) | L-Homoserine + Nicotinamide adenine dinucleotide phosphate <-> L-Aspartate 4-semialdehyde + H+ + Nicotinamide adenine dinucleotide phosphate - reduced | cytosol | 1.1.1.3 | WP_034719092.1 | -
Dihydrodipicolinate synthase | L-Aspartate 4-semialdehyde + Pyruvate -> 2,3-Dihydrodipicolinate + H+ + 2 H2O | cytosol | - | WP_034717072.1 | -
Succinyl-diaminopimelate desuccinylase | H2O + N-Succinyl-LL-2,6-diaminoheptanedioate -> LL-2,6-Diaminoheptanedioate + Succinate | cytosol | 3.5.1.18 | - | -
Diaminopimelate epimerase | LL-2,6-Diaminoheptanedioate <-> Meso-2,6-Diaminoheptanedioate | cytosol | 5.1.1.7 | WP_034716792.1 | -
Diaminopimelate decarboxylase | Meso-2,6-Diaminoheptanedioate + H+ -> CO2 + L-Lysine | cytosol | 4.1.1.20 | WP_034718311.1 | -
Succinyldiaminopimelate transaminase | 2-Oxoglutarate + N-Succinyl-LL-2,6-diaminoheptanedioate <-> L-Glutamate + N-Succinyl-2-L-amino-6-oxoheptanedioate | cytosol | 2.6.1.17 | - | -
Tetrahydrodipicolinate succinylase | H2O + Succinyl-CoA + 2,3,4,5-Tetrahydrodipicolinate -> Coenzyme A + N-Succinyl-2-L-amino-6-oxoheptanedioate | cytosol | 2.3.1.117 | WP_034716487.1 or WP_034717642.1 | -

Genes: WP_034717686.1, WP_034717286.1, WP_034719092.1, WP_034718042.1, WP_034718311.1, WP_034716792.1, WP_034717072.1, WP_034716487.1, WP_034717642.1

Subsystem: Threonine and Lysine Metabolism